Pseudomonas_E_qingdaonensis_S29_bc29_testmultiplegenomes (TheMEMOLab/SalmonMicrobialGenomeAtlas_SMGA): Lysine degradation
Organism: an organism or community that the file does not name
7 reactions and 9 genes.
The model file names no subsystems; reactions are grouped by the subsystem or pathway that their identifiers have in BiGG, VMH, KEGG or MetaCyc, so a group may be only a fragment of its pathway.

reaction | equation | compartment | EC | gene rule | PMID
R_rxn00312: L Lysine oxygen 2 oxidoreductase decarboxylating | O2 + L-Lysine -> H2O + CO2 + 5-Aminopentanamide | cytosol | 1.13.12.2 | Pseudomonas_E_qingdaonensis_S29_bc29__testmultiplegenomes.RAST.CDS.1015 or Pseudomonas_E_qingdaonensis_S29_bc29__testmultiplegenomes.RAST.CDS.5420 or Pseudomonas_E_qingdaonensis_S29_bc29__testmultiplegenomes.RAST.CDS.1016 | -
R_rxn01630: 5 Aminopentanamide amidohydrolase | H2O + 5-Aminopentanamide -> Ammonium + 5-Aminopentanoate | cytosol | 3.5.1.30 | Pseudomonas_E_qingdaonensis_S29_bc29__testmultiplegenomes.RAST.CDS.5419 | -
R_rxn01631: 5 Aminopentanoate 2 oxoglutarate aminotransferase | 2-Oxoglutarate + 5-Aminopentanoate <-> L-Glutamate + 5-Oxopentanoate | cytosol | 2.6.1.48 | Pseudomonas_E_qingdaonensis_S29_bc29__testmultiplegenomes.RAST.CDS.4569 | -
R_rxn00322: L lysine carboxy lyase cadaverine forming | H+ + L-Lysine -> CO2 + 1,5-Diaminopentane | cytosol | 4.1.1.18 | Pseudomonas_E_qingdaonensis_S29_bc29__testmultiplegenomes.RAST.CDS.723 | -
R_rxn01580: L Pipecolate oxygen 1 6 oxidoreductase | O2 + L-pipecolic acid; piperidine-2-carboxylic acid -> H+ + Hydrogen peroxide + 2,3,4,5-Tetrahydropyridine-2-carboxylate | cytosol | 1.5.3.7 | Pseudomonas_E_qingdaonensis_S29_bc29__testmultiplegenomes.RAST.CDS.5065 | -
R_rxn02266: Acetyl CoA N6 hydroxy L lysine 6 acetyltransferase | Acetyl-CoA + N6-Hydroxy-L-lysine -> Coenzyme A + N6-Acetyl-N6-hydroxylysine | cytosol | 2.3.1.102 | Pseudomonas_E_qingdaonensis_S29_bc29__testmultiplegenomes.RAST.CDS.2669 or Pseudomonas_E_qingdaonensis_S29_bc29__testmultiplegenomes.RAST.CDS.2670 | -
R_rxn02916: R04175 | 6-Amino-2-oxohexanoate -> H2O + H+ + Delta1-Piperideine-2-carboxylate | cytosol | - | unknown gene | -

Genes: Pseudomonas_E_qingdaonensis_S29_bc29__testmultiplegenomes.RAST.CDS.1015, Pseudomonas_E_qingdaonensis_S29_bc29__testmultiplegenomes.RAST.CDS.5420, Pseudomonas_E_qingdaonensis_S29_bc29__testmultiplegenomes.RAST.CDS.1016, Pseudomonas_E_qingdaonensis_S29_bc29__testmultiplegenomes.RAST.CDS.723, Pseudomonas_E_qingdaonensis_S29_bc29__testmultiplegenomes.RAST.CDS.5065, Pseudomonas_E_qingdaonensis_S29_bc29__testmultiplegenomes.RAST.CDS.5419, Pseudomonas_E_qingdaonensis_S29_bc29__testmultiplegenomes.RAST.CDS.4569, Pseudomonas_E_qingdaonensis_S29_bc29__testmultiplegenomes.RAST.CDS.2669, Pseudomonas_E_qingdaonensis_S29_bc29__testmultiplegenomes.RAST.CDS.2670